blankName (saracardoso/Metabolic_Models): Thiamine metabolism
Organism: Homo sapiens
6 reactions and 3 genes.

- H2O + thiamin-PP -> H+ + Pi + thiamin-P in the mitochondria. MAR08744, encoded by NTPCR. KEGG R00615; MetaNetX MNXR104756.
- ATP + thiamin -> AMP + H+ + thiamin-PP in the cytosol. MAR04204 (EC 2.7.6.2), encoded by TPK1. Rhea 11577, 11576; KEGG R00619; MetaNetX MNXR104886.
- ATP + thiamin-PP -> ADP + thiamin-PPP in the cytosol. MAR04206 (EC 2.7.6.2), encoded by TPK1. Rhea 11241, 11240; KEGG R00616; MetaNetX MNXR104888.
- H2O + thiamin-PPP -> H+ + Pi + thiamin-PP in the cytosol. MAR04207 (EC 3.6.1.28), encoded by THTPA. Rhea 11745, 11744; KEGG R00618; MetaNetX MNXR104825.
- H2O + thiamin-PP -> H+ + Pi + thiamin-P in the cytosol. MAR04208 (EC 3.6.1.15), encoded by NTPCR. KEGG R00615; MetaNetX MNXR104756.
- H2O + thiamin-P -> Pi + thiamin in the cytosol. MAR08748, no gene assigned. KEGG R02135; MetaNetX MNXR104823. Closed in the default model.

Genes: TPK1, THTPA, NTPCR